S-Adenosyl-L-Methionine Biosynthesis (SMP0426619)

Organism: Bartonella quintana str. Toulouse
Category: Metabolite Pathway / Metabolic
Propagated by homology from SMP0000857

Description
S-adenosyl-L-methionine biosynthesis(SAM) is synthesized in the cytosol of the cell from L-methionine and ATP. This reaction is catalyzed by methionine adenosyltransferase. L methione is taken up from the environment through a complex reaction coupled transport and then proceeds too synthesize the s adenosylmethionine through a adenosylmethionine synthase. S-adenosylmethionine then interacts with a hydrogen ion through an adenosylmethionine decarboxylase resulting in a carbon dioxide and a S-adenosyl 3-methioninamine. This compound interacts with a putrescine through a spermidine synthase resulting in a spermidine, a hydrogen ion and a S-methyl-5'-thioadenosine. The latter compound is degraded by interacting with a water molecule through a 5' methylthioadenosine nucleosidase resulting in an adenine and a S-methylthioribose which is then release into the environment